One subsystem of m9-EX_glc__D_e:10.0-EX_ade_e:8.33Context_Model (extrevaro/e-merlin), a genome-scale metabolic model of Escherichia coli str. K-12 substr. MG1655: 18 reactions and 19 genes.
The model file names no subsystems; reactions are grouped by the subsystem or pathway that their identifiers have in BiGG, VMH, KEGG or MetaCyc, so a group may be only a fragment of its pathway.

1. Acetylornithine deacetylase, EC 3.5.1.14, 3.5.1.16
   N2-Acetyl-L-ornithine + H2O → Acetate + Ornithine  (cytosol)
   Genes: argE [b3957]

2. Ornithine Decarboxylase, EC 4.1.1.17
   H+ + Ornithine → CO2 + Putrescine  (cytosol)
   Genes: speF [b0693] or speC [b2965]

3. Spermidine synthase, EC 2.5.1.16
   S-Adenosylmethioninamine + Putrescine → 5-Methylthioadenosine + H+ + Spermidine  (cytosol)
   Genes: speE [b0121]

4. Methylthioadenosine nucleosidase, EC 3.2.2.16, 3.2.2.9
   5-Methylthioadenosine + H2O → 5-Methylthio-D-ribose + Adenine  (cytosol)
   Genes: mtn [b0159]

5. Spermidine acetyltransferase, EC 2.3.1.57
   Acetyl-CoA + Spermidine → N1-Acetylspermidine + CoA + H+  (cytosol)
   Genes: speG [b1584]

6. Spermidine acetyltransferase (N8), EC 2.3.1.57, 2.6.1.29
   Acetyl-CoA + Spermidine → CoA + H+ + N8-Acetylspermidine  (cytosol)
   Genes: speG [b1584]

7. Ornithine carbamoyltransferase, EC 2.1.3.3
   Carbamoyl phosphate + Ornithine ⇌ L-Citrulline + H+ + Phosphate  (cytosol)
   Genes: argF [b0273] or argI [b4254]

8. Argininosuccinate synthase, EC 6.3.4.5
   L-Aspartate + ATP C10H12N5O13P3 + L-Citrulline → AMP C10H12N5O7P + N(omega)-(L-Arginino)succinate + H+ + Diphosphate  (cytosol)
   Genes: argG [b3172]

9. Argininosuccinate lyase, EC 4.3.2.1
   N(omega)-(L-Arginino)succinate ⇌ L-Arginine + Fumarate  (cytosol)
   Genes: argH [b3960]

10. Acetylornithine transaminase, EC 2.6.1.11
   N2-Acetyl-L-ornithine + 2-Oxoglutarate ⇌ N-Acetyl-L-glutamate 5-semialdehyde + L-Glutamate  (cytosol)
   Genes: astC [b1748] or argD [b3359]

11. N-acetyl-g-glutamyl-phosphate reductase, EC 1.2.1.38
   N-Acetyl-L-glutamate 5-semialdehyde + NADP+ + Phosphate ⇌ N-Acetyl-L-glutamyl 5-phosphate + H+ + NADPH  (cytosol)
   Genes: argC [b3958]

12. N-acetylglutamate synthase, EC 2.3.1.1
   Acetyl-CoA + L-Glutamate → N-Acetyl-L-glutamate + CoA + H+  (cytosol)
   Genes: argA [b2818]

13. Acetylglutamate kinase, EC 2.7.2.8
   N-Acetyl-L-glutamate + ATP C10H12N5O13P3 → N-Acetyl-L-glutamyl 5-phosphate + ADP C10H12N5O10P2  (cytosol)
   Genes: argB [b3959]

14. Glutamate 5-kinase, EC 2.7.2.11
   ATP C10H12N5O13P3 + L-Glutamate → ADP C10H12N5O10P2 + L-Glutamate 5-phosphate  (cytosol)
   Genes: proB [b0242]

15. Glutamate-5-semialdehyde dehydrogenase, EC 1.2.1.41
   L-Glutamate 5-phosphate + H+ + NADPH → L-Glutamate 5-semialdehyde + NADP+ + Phosphate  (cytosol)
   Genes: proA [b0243]

16. L-glutamate 5-semialdehyde dehydratase (spontaneous)
   L-Glutamate 5-semialdehyde → 1-Pyrroline-5-carboxylate + H+ + H2O  (cytosol)
   Genes: none (spontaneous)

17. Pyrroline-5-carboxylate reductase, EC 1.5.1.2
   1-Pyrroline-5-carboxylate + 2 H+ + NADPH → NADP+ + L-Proline  (cytosol)
   Genes: proC [b0386]

18. Adenosylmethionine decarboxylase, EC 4.1.1.50
   S-Adenosyl-L-methionine + H+ → S-Adenosylmethioninamine + CO2  (cytosol)
   Genes: speD [b0120]

Subsystem: Arginine and proline metabolism